ecModel_batch (SysBioChalmers/EnzymeConstrained_humanModels): Transport, mitochondrial (part 1 of 2)
Organism: Homo sapiens
397 reactions and 87 genes.
The model file names no subsystems; reactions are grouped by the subsystem or pathway that their identifiers have in BiGG, VMH, KEGG or MetaCyc, so a group may be only a fragment of its pathway.

1. HMR 1744
   5beta-cholestan-3alpha,7alpha,12alpha,24(S)-tetrol [cytosol] -> 5beta-cholestan-3alpha,7alpha,12alpha,24(S)-tetrol [mitochondria]
   Genes: SLC27A5 or SLC27A2

2. HMR 1745
   5beta-cholestan-3alpha,7alpha,24(S)-triol [cytosol] -> 5beta-cholestan-3alpha,7alpha,24(S)-triol [mitochondria]

3. HMR 1752
   tetraHCA [mitochondria] -> tetraHCA [cytosol]

4. HMR 1753
   3,7,24THCA [mitochondria] -> 3,7,24THCA [cytosol]

5. HMR 9019
   CDP [cytosol] -> CDP [mitochondria]

6. HMR_0578
   acyl-CoA-CL pool [cytosol] -> acyl-CoA-CL pool [mitochondria]

7. HMR_4754
   protoporphyrinogen IX [cytosol] -> protoporphyrinogen IX [mitochondria]
   Genes: ABCB6

8. HMR_4888
   H2O [cytosol] -> H2O [mitochondria]
   Genes: AQP8

9. HMR_4914
   CoA [cytosol] -> CoA [mitochondria]
   Genes: SLC25A16

10. HMR_4926
   H+ [cytosol] + pyruvate [cytosol] -> H+ [mitochondria] + pyruvate [mitochondria]
   Genes: MPC1 or MPC2 or MPC1L

11. HMR_4977
   acetoacetate [cytosol] + H+ [cytosol] -> acetoacetate [mitochondria] + H+ [mitochondria]
   Genes: SLC16A1

12. HMR_4979
   thymine [cytosol] -> thymine [mitochondria]

13. HMR_4997
   deoxyguanosine [cytosol] -> deoxyguanosine [mitochondria]
   Genes: SLC29A1 or SLC29A2

14. HMR_5006
   folate [cytosol] -> folate [mitochondria]

15. HMR_5016
   (R)-3-hydroxybutanoate [cytosol] + H+ [cytosol] -> (R)-3-hydroxybutanoate [mitochondria] + H+ [mitochondria]
   Genes: SLC16A1

16. HMR_5022
   NH4+ [cytosol] -> NH4+ [mitochondria]
   Genes: RHAG or RHBG or RHCG

17. HMR_5043
   H+ [cytosol] + Pi [cytosol] -> H+ [mitochondria] + Pi [mitochondria]
   Genes: SLC25A3

18. HMR_5122
   glutamate [cytosol] + H+ [cytosol] -> glutamate [mitochondria] + H+ [mitochondria]
   Genes: SLC25A22 or SLC25A18

19. HMR_5222
   mitoApo-[ACP] [cytosol] -> mitoApo-[ACP] [mitochondria]

20. HMR_5225
   STAR [mitochondria] -> STAR [cytosol]

21. HMR_5420
   Fe2+ [cytosol] -> Fe2+ [mitochondria]
   Genes: SLC25A37 or SLC25A28

22. HMR_6328
   ADP [cytosol] + ATP [mitochondria] -> ADP [mitochondria] + ATP [cytosol]
   Genes: SLC25A5 or SLC25A4 or ENSG00000169100

23. HMR_6338
   ATP [mitochondria] + dATP [cytosol] -> ATP [cytosol] + dATP [mitochondria]
   Genes: SLC25A19

24. HMR_6339
   ATP [mitochondria] + dGTP [cytosol] -> ATP [cytosol] + dGTP [mitochondria]
   Genes: SLC25A19

25. HMR_6340
   ATP [mitochondria] + dUTP [cytosol] -> ATP [cytosol] + dUTP [mitochondria]
   Genes: SLC25A19

26. HMR_6341
   ADP [mitochondria] + dATP [cytosol] -> ADP [cytosol] + dATP [mitochondria]
   Genes: SLC25A19

27. HMR_6342
   ADP [mitochondria] + dGTP [cytosol] -> ADP [cytosol] + dGTP [mitochondria]
   Genes: SLC25A19

28. HMR_6343
   ADP [mitochondria] + dUTP [cytosol] -> ADP [cytosol] + dUTP [mitochondria]
   Genes: SLC25A19

29. HMR_6389
   Pi [mitochondria] + sn-glycerol-3-phosphate [cytosol] -> Pi [cytosol] + sn-glycerol-3-phosphate [mitochondria]
   Genes: SLC37A1

30. HMR_6431
   13-carboxy-alpha-tocotrienol [cytosol] -> 13-carboxy-alpha-tocotrienol [mitochondria]

31. HMR_6446
   13-carboxy-gamma-tocotrienol [cytosol] -> 13-carboxy-gamma-tocotrienol [mitochondria]

32. HMR_6454
   gamma-carboxyethyl-hydroxychroman [mitochondria] -> gamma-carboxyethyl-hydroxychroman [cytosol]

33. HMR_6469
   13-carboxy-gamma-tocopherol [cytosol] -> 13-carboxy-gamma-tocopherol [mitochondria]

34. HMR_6481
   13-carboxy-alpha-tocopherol [cytosol] -> 13-carboxy-alpha-tocopherol [mitochondria]

35. HMR_7638
   H+ [cytosol] -> H+ [mitochondria]
   Genes: SLC25A14 or UCP1 or SLC25A27 or UCP3 or UCP2

36. HMR_7769
   SAH [cytosol] + SAM [mitochondria] -> SAH [mitochondria] + SAM [cytosol]
   Genes: SLC25A26

37. HMR_7833
   ATP [mitochondria] + dTTP [cytosol] -> ATP [cytosol] + dTTP [mitochondria]
   Genes: SLC25A19

38. HMR_7834
   ADP [mitochondria] + dTTP [cytosol] -> ADP [cytosol] + dTTP [mitochondria]
   Genes: SLC25A19

39. HMR_7845
   ADP [mitochondria] + dCTP [cytosol] -> ADP [cytosol] + dCTP [mitochondria]
   Genes: SLC25A19

40. HMR_7846
   ATP [mitochondria] + dCTP [cytosol] -> ATP [cytosol] + dCTP [mitochondria]
   Genes: SLC25A19

41. HMR_8614
   cob(II)alamin [cytosol] -> cob(II)alamin [mitochondria]

42. S-Adenosyl-L-Methionine Reversible Transport, Mitochondrial
   SAH [mitochondria] + SAM [cytosol] -> SAH [cytosol] + SAM [mitochondria]
   Genes: SLC25A26

43. Mitochondrial Carrier (Mc) Tcdb:2.A.29.21.1, EC 2.3.1.85
   GDP [mitochondria] + GTP [cytosol] -> GDP [cytosol] + GTP [mitochondria]
   Genes: ENSG00000169100

44. Transport of Ubiquinone into Mitochondria
   ubiquinone [cytosol] -> ubiquinone [mitochondria]

45. Transport of 7Z, 10Z-Hexadecadienoic Acid into Cytosol
   H+ [cytosol] + 7Z,10Z-Hexadecadienoic Acid [mitochondria] -> H+ [mitochondria] + 7Z,10Z-Hexadecadienoic Acid [cytosol]
   Genes: UCP1

46. Transport of 7, 10, 13-Hexadecatrienoic Acid into Cytosol
   H+ [cytosol] + (Z,Z,Z)-7,10,13-Hexadecatrienoic Acid [mitochondria] -> H+ [mitochondria] + (Z,Z,Z)-7,10,13-Hexadecatrienoic Acid [cytosol]
   Genes: UCP1

47. Transport of Trans-Delta-2-Heptadecanoic Acid, Mitochondrial
   H+ [cytosol] + Trans-Delta-2-Heptadecanoic Acid [mitochondria] -> H+ [mitochondria] + Trans-Delta-2-Heptadecanoic Acid [cytosol]
   Genes: UCP1

48. Transport of 5, 8, 11, 14, 17-Eicosapentenoic Acid, Mitochondrial
   H+ [cytosol] + 5,8,11,14,17-Eicosapentenoic Acid [mitochondria] -> H+ [mitochondria] + 5,8,11,14,17-Eicosapentenoic Acid [cytosol]
   Genes: UCP1

49. Htmi
   H+ [inner mitochondria] -> H+ [mitochondria]
   Genes: SLC25A14 or UCP1 or SLC25A27 or UCP3 or UCP2

50. (reversible)
   H2O [mitochondria] -> H2O [cytosol]
   Genes: AQP8

51. (reversible)
   CoA [mitochondria] -> CoA [cytosol]
   Genes: SLC25A16

52. (reversible)
   NH4+ [mitochondria] -> NH4+ [cytosol]
   Genes: RHAG or RHBG or RHCG

53. (reversible)
   H+ [mitochondria] + Pi [mitochondria] -> H+ [cytosol] + Pi [cytosol]
   Genes: SLC25A3

54. (reversible)
   ADP [mitochondria] + ATP [cytosol] -> ADP [cytosol] + ATP [mitochondria]
   Genes: SLC25A5 or SLC25A4 or ENSG00000169100

55. (reversible)
   SAH [mitochondria] + SAM [cytosol] -> SAH [cytosol] + SAM [mitochondria]
   Genes: SLC25A26

56. S-Adenosyl-L-Methionine Reversible Transport, Mitochondrial (reversible)
   SAH [cytosol] + SAM [mitochondria] -> SAH [mitochondria] + SAM [cytosol]
   Genes: SLC25A26

57. Mitochondrial Carrier (Mc) Tcdb:2.A.29.21.1 (reversible), EC 2.3.1.85
   GDP [cytosol] + GTP [mitochondria] -> GDP [mitochondria] + GTP [cytosol]
   Genes: ENSG00000169100

58. Transport of Ubiquinone into Mitochondria (reversible)
   ubiquinone [mitochondria] -> ubiquinone [cytosol]

59. (arm)
   3alpha,7alpha,12alpha-trihydroxy-5beta-cholestanate -> pmet_HMR_1620  (cytosol)
   Genes: SLC27A5 or SLC27A2

60. (arm)
   cholate -> pmet_HMR_1666  (mitochondria)
   Genes: SLC27A5 or SLC27A2

61. (arm)
   3alpha,7alpha-dihydroxy-5beta-cholestanate -> pmet_HMR_1694  (cytosol)
   Genes: ACAA1 or HADHB or MYO5B or ACAA2

62. (No1)
   H+ [cytosol] + NADH [mitochondria] + NADP+ [mitochondria] + 3.39997e-06 prot_Q13423 [extracellular] -> H+ [mitochondria] + NAD+ [mitochondria] + NADPH [mitochondria]
   Genes: NNT

63. (No1)
   calcitriol [mitochondria] + H+ [mitochondria] + NADPH [mitochondria] + O2 [mitochondria] + 0.0396825 prot_Q07973 [extracellular] -> calcitetrol [mitochondria] + H2O [mitochondria] + NADP+ [mitochondria]
   Genes: CYP24A1

64. (arm)
   GDP [cytosol] + GTP [mitochondria] -> pmet_HMR_4843 [cytosol]
   Genes: ALDH3A1 or ALDH3B2 or ALDH1A3

65. Phosphatidylcholine Flippase (No1)
   ATP [cytosol] + H2O [cytosol] + PC-LD pool [mitochondria] + 2.17865e-06 prot_O60312 [extracellular] -> ADP [cytosol] + H+ [cytosol] + PC-LD pool [cytosol] + Pi [cytosol]
   Genes: ATP10A

66. Phosphatidylethanolamine Flippase (arm)
   ATP + H2O + PE-LD pool -> pmet_PEFLIPm  (cytosol)
   Genes: ATP8A1 or ATP10A

67. Phosphatidylserine Flippase (arm)
   ATP + H2O + PS-LD pool -> pmet_PSFLIPm  (cytosol)
   Genes: ATP8A1 or ATP10A

68. (reversible) (arm)
   3alpha,7alpha,12alpha-trihydroxy-5beta-cholestanate -> pmet_HMR_1620_REV  (mitochondria)
   Genes: SLC27A5 or SLC27A2

69. (reversible) (arm)
   3alpha,7alpha-dihydroxy-5beta-cholestanate -> pmet_HMR_1694_REV  (mitochondria)
   Genes: ACAA1 or HADHB or MYO5B or ACAA2

70. (reversible) (arm)
   GDP [mitochondria] + GTP [cytosol] -> pmet_HMR_4843_REV [mitochondria]
   Genes: ALDH3A1 or ALDH3B2 or ALDH1A3

71. HMR_1679
   5beta-cholestane-3alpha,7alpha-diol [cytosol] -> 5beta-cholestane-3alpha,7alpha-diol [mitochondria]
   Genes: AKR1C2 or AKR1C1 or AKR1C3 or AKR1C4

72. (reversible)
   5beta-cholestane-3alpha,7alpha-diol [mitochondria] -> 5beta-cholestane-3alpha,7alpha-diol [cytosol]
   Genes: SLC27A5 or SLC27A2

73. HMR_0446
   glycerol [cytosol] -> glycerol [mitochondria]
   Genes: ELOVL5 or AGPAT4 or PNPLA3 or TAFAZZIN or LPCAT3 or LPGAT1 or MBOAT7 or ESCO1 or MBOAT2 or EGFR or OXSM or AGPAT3 or SLC33A1 or ELOVL6 or ESCO2 or LPCAT4 or HYAL3 or ELOVL2

74. (reversible)
   glycerol [mitochondria] -> glycerol [cytosol]
   Genes: ELOVL5 or AGPAT4 or PNPLA3 or TAFAZZIN or LPCAT3 or LPGAT1 or MBOAT7 or ESCO1 or MBOAT2 or EGFR or OXSM or AGPAT3 or SLC33A1 or ELOVL6 or ESCO2 or LPCAT4 or HYAL3 or ELOVL2

75. HMR 0962
   5(S)-HPETE [cytosol] -> 5(S)-HPETE [mitochondria]

76. (reversible)
   5(S)-HPETE [mitochondria] -> 5(S)-HPETE [cytosol]

77. HMR_1145
   5-oxo-6-trans-LTB4 [cytosol] -> 5-oxo-6-trans-LTB4 [mitochondria]

78. (reversible)
   5-oxo-6-trans-LTB4 [mitochondria] -> 5-oxo-6-trans-LTB4 [cytosol]

79. HMR 1243
   20-COOH-10,11-dihydro-LTB4 [cytosol] -> 20-COOH-10,11-dihydro-LTB4 [mitochondria]

80. (reversible)
   20-COOH-10,11-dihydro-LTB4 [mitochondria] -> 20-COOH-10,11-dihydro-LTB4 [cytosol]

81. HMR_1925
   cholesterol-STAR [cytosol] -> cholesterol-STAR [mitochondria]

82. (reversible)
   cholesterol-STAR [mitochondria] -> cholesterol-STAR [cytosol]

83. HMR_1936
   pregnenolone [cytosol] -> pregnenolone [mitochondria]

84. (reversible)
   pregnenolone [mitochondria] -> pregnenolone [cytosol]

85. HMR_1997
   cortisol [cytosol] -> cortisol [mitochondria]

86. (reversible)
   cortisol [mitochondria] -> cortisol [cytosol]

87. HMR_2116
   H+ [cytosol] + vitamin D3 [cytosol] -> H+ [mitochondria] + vitamin D3 [mitochondria]
   Genes: FOSL1

88. (reversible)
   H+ [mitochondria] + vitamin D3 [mitochondria] -> H+ [cytosol] + vitamin D3 [cytosol]
   Genes: FOSL1

89. HMR_2590
   L-carnitine [cytosol] -> L-carnitine [mitochondria]
   Genes: SLC25A20 or SLC22A5

90. L-Carnitine Transport Out of Mitochondria via Diffusion
   L-carnitine [mitochondria] -> L-carnitine [cytosol]
   Genes: SLC25A20

91. L-Carnitine Transport Out of Mitochondria via Diffusion (reversible)
   L-carnitine [cytosol] -> L-carnitine [mitochondria]
   Genes: SLC25A20

92. Mitochondrial Carrier (Mc) Tcdb:2.A.29.8.3
   L-carnitine [mitochondria] + L-palmitoylcarnitine [cytosol] -> L-carnitine [cytosol] + L-palmitoylcarnitine [mitochondria]
   Genes: SLC25A20

93. Mitochondrial Carrier (Mc) Tcdb:2.A.29.8.3 (reversible)
   L-carnitine [cytosol] + L-palmitoylcarnitine [mitochondria] -> L-carnitine [mitochondria] + L-palmitoylcarnitine [cytosol]
   Genes: SLC25A20

94. Mitochondrial Carrier (Mc) Tcdb:2.A.29.8.3
   L-carnitine [mitochondria] + octadecenoylcarnitine(5) [cytosol] -> L-carnitine [cytosol] + octadecenoylcarnitine(5) [mitochondria]
   Genes: SLC25A20

95. Mitochondrial Carrier (Mc) Tcdb:2.A.29.8.3 (reversible)
   L-carnitine [cytosol] + octadecenoylcarnitine(5) [mitochondria] -> L-carnitine [mitochondria] + octadecenoylcarnitine(5) [cytosol]
   Genes: SLC25A20

96. Mitochondrial Carrier (Mc) Tcdb:2.A.29.8.3
   L-carnitine [mitochondria] + O-propanoylcarnitine [cytosol] -> L-carnitine [cytosol] + O-propanoylcarnitine [mitochondria]
   Genes: SLC25A20

97. Mitochondrial Carrier (Mc) Tcdb:2.A.29.8.3 (reversible)
   L-carnitine [cytosol] + O-propanoylcarnitine [mitochondria] -> L-carnitine [mitochondria] + O-propanoylcarnitine [cytosol]
   Genes: SLC25A20

98. Mitochondrial Carrier (Mc) Tcdb:2.A.29.8.3
   L-carnitine [mitochondria] + O-butanoylcarnitine [cytosol] -> L-carnitine [cytosol] + O-butanoylcarnitine [mitochondria]
   Genes: SLC25A20

99. Mitochondrial Carrier (Mc) Tcdb:2.A.29.8.3 (reversible)
   L-carnitine [cytosol] + O-butanoylcarnitine [mitochondria] -> L-carnitine [mitochondria] + O-butanoylcarnitine [cytosol]
   Genes: SLC25A20

100. Transport of Hexadecenoate (N-C16:1) via Carnitine Antiport, Mitochondrial, EC 2.7.1.91
   L-carnitine [mitochondria] + palmitolate [cytosol] -> L-carnitine [cytosol] + palmitolate [mitochondria]

101. Transport of Hexadecenoate (N-C16:1) via Carnitine Antiport, Mitochondrial (reversible), EC 2.7.1.91
   L-carnitine [cytosol] + palmitolate [mitochondria] -> L-carnitine [mitochondria] + palmitolate [cytosol]

102. (reversible) (arm)
   butyryl-CoA [cytosol] + L-carnitine [mitochondria] -> pmet_HMR_0158_REV [cytosol]
   Genes: ELOVL5 or AGPAT4 or PNPLA3 or TAFAZZIN or LPCAT3 or LPGAT1 or MBOAT7 or ESCO1 or MBOAT2 or EGFR or OXSM or AGPAT3 or SLC33A1 or ELOVL6 or ESCO2 or LPCAT4 or HYAL3 or ELOVL2

103. (arm)
   butyryl-CoA [mitochondria] + L-carnitine [cytosol] -> pmet_HMR_0158 [mitochondria]
   Genes: ELOVL5 or AGPAT4 or PNPLA3 or TAFAZZIN or LPCAT3 or LPGAT1 or MBOAT7 or ESCO1 or MBOAT2 or EGFR or OXSM or AGPAT3 or SLC33A1 or ELOVL6 or ESCO2 or LPCAT4 or HYAL3 or ELOVL2

104. Transport of Bytyrylcarnitine into Mitochondrial Matrix
   O-butanoylcarnitine [cytosol] -> O-butanoylcarnitine [mitochondria]
   Genes: SLC25A20

105. Transport of Bytyrylcarnitine into Mitochondrial Matrix (reversible)
   O-butanoylcarnitine [mitochondria] -> O-butanoylcarnitine [cytosol]
   Genes: SLC25A20

106. HMR_3762
   2-methyl-3-oxopropanoate [cytosol] -> 2-methyl-3-oxopropanoate [mitochondria]

107. (reversible)
   2-methyl-3-oxopropanoate [mitochondria] -> 2-methyl-3-oxopropanoate [cytosol]

108. HMR_3825
   aspartate [mitochondria] + glutamate [cytosol] + H+ [cytosol] -> aspartate [cytosol] + glutamate [mitochondria] + H+ [mitochondria]
   Genes: SLC25A13 or SLC25A12

109. Cysteinesulfinate-Aspartate Mitochondrial Shuttle, EC 3.1.3.2
   3-sulfinoalanine [mitochondria] + aspartate [cytosol] -> 3-sulfinoalanine [cytosol] + aspartate [mitochondria]
   Genes: SLC25A13 or SLC25A12

110. HMR_3863
   3-sulfinoalanine [cytosol] + aspartate [mitochondria] -> 3-sulfinoalanine [mitochondria] + aspartate [cytosol]
   Genes: SLC25A13 or SLC25A12

111. HMR 3864
   3-sulfinoalanine [mitochondria] + glutamate [cytosol] + H+ [cytosol] -> 3-sulfinoalanine [cytosol] + glutamate [mitochondria] + H+ [mitochondria]
   Genes: SLC25A13 or SLC25A12

112. Cysteinesulfinate-Aspartate Mitochondrial Shuttle (reversible), EC 3.1.3.2
   3-sulfinoalanine [cytosol] + aspartate [mitochondria] -> 3-sulfinoalanine [mitochondria] + aspartate [cytosol]
   Genes: SLC25A13 or SLC25A12

113. (reversible)
   3-sulfinoalanine [mitochondria] + aspartate [cytosol] -> 3-sulfinoalanine [cytosol] + aspartate [mitochondria]
   Genes: SLC25A13 or SLC25A12

114. HMR_3971
   fumarate [mitochondria] + Pi [cytosol] -> fumarate [cytosol] + Pi [mitochondria]
   Genes: SLC25A10

115. HMR_4854
   fumarate [cytosol] + succinate [mitochondria] -> fumarate [mitochondria] + succinate [cytosol]
   Genes: SLC25A10

116. (reversible)
   fumarate [mitochondria] + succinate [cytosol] -> fumarate [cytosol] + succinate [mitochondria]
   Genes: SLC25A10

117. HMR_4855
   fumarate [cytosol] + malate [mitochondria] -> fumarate [mitochondria] + malate [cytosol]
   Genes: SLC25A11

118. (reversible)
   fumarate [mitochondria] + malate [cytosol] -> fumarate [cytosol] + malate [mitochondria]
   Genes: SLC25A11

119. HMR_6521
   fumarate [cytosol] + thiosulfate [mitochondria] -> fumarate [mitochondria] + thiosulfate [cytosol]
   Genes: SLC25A10

120. (reversible)
   fumarate [mitochondria] + thiosulfate [cytosol] -> fumarate [cytosol] + thiosulfate [mitochondria]
   Genes: SLC25A10

121. HMR_8741
   fumarate [cytosol] + sulfite [mitochondria] -> fumarate [mitochondria] + sulfite [cytosol]
   Genes: SLC25A10

122. (reversible)
   fumarate [mitochondria] + sulfite [cytosol] -> fumarate [cytosol] + sulfite [mitochondria]
   Genes: SLC25A10

123. HMR_8742
   fumarate [cytosol] + sulfate [mitochondria] -> fumarate [mitochondria] + sulfate [cytosol]
   Genes: SLC25A10

124. (reversible)
   fumarate [mitochondria] + sulfate [cytosol] -> fumarate [cytosol] + sulfate [mitochondria]
   Genes: SLC25A10

125. Fumarate Transport, Mitochondrial
   fumarate [cytosol] + Pi [mitochondria] -> fumarate [mitochondria] + Pi [cytosol]
   Genes: SLC25A10

126. Fumarate Transport, Mitochondrial (reversible)
   fumarate [mitochondria] + Pi [cytosol] -> fumarate [cytosol] + Pi [mitochondria]
   Genes: SLC25A10

127. (reversible)
   fumarate [cytosol] + Pi [mitochondria] -> fumarate [mitochondria] + Pi [cytosol]
   Genes: SLC25A10

128. HMR_4867
   malate [cytosol] + sulfate [mitochondria] -> malate [mitochondria] + sulfate [cytosol]
   Genes: SLC25A10

129. HMR_4852
   AKG [cytosol] + malate [mitochondria] -> AKG [mitochondria] + malate [cytosol]
   Genes: SLC25A11

130. HMR_6286
   AKG [mitochondria] + citrate [cytosol] + H+ [cytosol] -> AKG [cytosol] + citrate [mitochondria] + H+ [mitochondria]
   Genes: SLC25A1

131. HMR_4851
   AKG [cytosol] + succinate [mitochondria] -> AKG [mitochondria] + succinate [cytosol]
   Genes: SLC25A10

132. HMR_6289
   AKG [mitochondria] + H+ [cytosol] + isocitrate [cytosol] -> AKG [cytosol] + H+ [mitochondria] + isocitrate [mitochondria]
   Genes: SLC25A1

133. HMR_6330
   AKG [cytosol] + Pi [mitochondria] -> AKG [mitochondria] + Pi [cytosol]
   Genes: SLC25A10

134. HMR_6293
   AKG [mitochondria] + cis-aconitate [cytosol] + H+ [cytosol] -> AKG [cytosol] + cis-aconitate [mitochondria] + H+ [mitochondria]
   Genes: SLC25A1

135. HMR_6391
   AKG [cytosol] + GSH [mitochondria] -> AKG [mitochondria] + GSH [cytosol]
   Genes: SLC25A11

136. Alpha-Ketoglutarate/Malate Transporter, EC 4.1.1.21
   AKG [mitochondria] + malate [cytosol] -> AKG [cytosol] + malate [mitochondria]
   Genes: SLC25A11 or SLC25A10

137. Mitochondrial Carrier (Mc) Tcdb:2.A.29.7.2
   AKG [cytosol] + citrate [mitochondria] -> AKG [mitochondria] + citrate [cytosol]
   Genes: SLC25A1

138. Mitochondrial Carrier (Mc) Tcdb:2.A.29.2.1
   AKG [mitochondria] + GSH [cytosol] -> AKG [cytosol] + GSH [mitochondria]
   Genes: SLC25A11

139. Mitochondrial Carrier (Mc) Tcdb:2.A.29.7.2
   AKG [cytosol] + cis-aconitate [mitochondria] -> AKG [mitochondria] + cis-aconitate [cytosol]
   Genes: SLC25A1

140. (reversible)
   AKG [mitochondria] + succinate [cytosol] -> AKG [cytosol] + succinate [mitochondria]
   Genes: SLC25A10

141. Alpha-Ketoglutarate/Malate Transporter (reversible), EC 4.1.1.21
   AKG [cytosol] + malate [mitochondria] -> AKG [mitochondria] + malate [cytosol]
   Genes: SLC25A11 or SLC25A10

142. (reversible)
   AKG [mitochondria] + malate [cytosol] -> AKG [cytosol] + malate [mitochondria]
   Genes: SLC25A11

143. Mitochondrial Carrier (Mc) Tcdb:2.A.29.2.1 (reversible)
   AKG [cytosol] + GSH [mitochondria] -> AKG [mitochondria] + GSH [cytosol]
   Genes: SLC25A11

144. (reversible)
   AKG [mitochondria] + Pi [cytosol] -> AKG [cytosol] + Pi [mitochondria]
   Genes: SLC25A10

145. (reversible)
   AKG [mitochondria] + GSH [cytosol] -> AKG [cytosol] + GSH [mitochondria]
   Genes: SLC25A11

146. (reversible)
   GSH [mitochondria] + Pi [cytosol] -> GSH [cytosol] + Pi [mitochondria]
   Genes: SLC25A10

147. HMR_4940
   GSH [cytosol] + Pi [mitochondria] -> GSH [mitochondria] + Pi [cytosol]
   Genes: SLC25A10

148. Mitochondrial Carrier (Mc) Tcdb:2.A.29.7.2 (reversible)
   AKG [mitochondria] + citrate [cytosol] -> AKG [cytosol] + citrate [mitochondria]
   Genes: SLC25A1

149. HMR_4971
   citrate [mitochondria] + PEP [cytosol] -> citrate [cytosol] + PEP [mitochondria]
   Genes: SLC25A1

150. HMR 4964
   citrate [cytosol] + H+ [cytosol] + malate [mitochondria] -> citrate [mitochondria] + H+ [mitochondria] + malate [cytosol]
   Genes: SLC25A1

151. HMR_6276
   cis-aconitate [cytosol] + citrate [mitochondria] -> cis-aconitate [mitochondria] + citrate [cytosol]
   Genes: SLC25A1

152. HMR_6298
   cis-aconitate [mitochondria] + PEP [cytosol] -> cis-aconitate [cytosol] + PEP [mitochondria]
   Genes: SLC25A1

153. HMR_6277
   cis-aconitate [cytosol] + isocitrate [mitochondria] -> cis-aconitate [mitochondria] + isocitrate [cytosol]
   Genes: SLC25A1

154. Mitochondrial Carrier (Mc) Tcdb:2.A.29.7.2
   cis-aconitate [mitochondria] + succinate [cytosol] -> cis-aconitate [cytosol] + succinate [mitochondria]
   Genes: SLC25A1

155. HMR_6294
   cis-aconitate [cytosol] + H+ [cytosol] + succinate [mitochondria] -> cis-aconitate [mitochondria] + H+ [mitochondria] + succinate [cytosol]
   Genes: SLC25A1

156. Mitochondrial Carrier (Mc) Tcdb:2.A.29.7.2
   cis-aconitate [mitochondria] + malate [cytosol] -> cis-aconitate [cytosol] + malate [mitochondria]
   Genes: SLC25A1

157. HMR_6295
   cis-aconitate [cytosol] + H+ [cytosol] + malate [mitochondria] -> cis-aconitate [mitochondria] + H+ [mitochondria] + malate [cytosol]
   Genes: SLC25A1

158. Mitochondrial Carrier (Mc) Tcdb:2.A.29.7.2
   cis-aconitate [mitochondria] + oxalate [cytosol] -> cis-aconitate [cytosol] + oxalate [mitochondria]
   Genes: SLC25A1

159. HMR_6296
   cis-aconitate [cytosol] + H+ [cytosol] + oxalate [mitochondria] -> cis-aconitate [mitochondria] + H+ [mitochondria] + oxalate [cytosol]
   Genes: SLC25A1

160. (reversible)
   cis-aconitate [mitochondria] + citrate [cytosol] -> cis-aconitate [cytosol] + citrate [mitochondria]
   Genes: SLC25A1

161. (reversible)
   cis-aconitate [cytosol] + PEP [mitochondria] -> cis-aconitate [mitochondria] + PEP [cytosol]
   Genes: SLC25A1

162. (reversible)
   cis-aconitate [mitochondria] + isocitrate [cytosol] -> cis-aconitate [cytosol] + isocitrate [mitochondria]
   Genes: SLC25A1

163. Mitochondrial Carrier (Mc) Tcdb:2.A.29.7.2 (reversible)
   AKG [mitochondria] + cis-aconitate [cytosol] -> AKG [cytosol] + cis-aconitate [mitochondria]
   Genes: SLC25A1

164. Mitochondrial Carrier (Mc) Tcdb:2.A.29.7.2 (reversible)
   cis-aconitate [cytosol] + succinate [mitochondria] -> cis-aconitate [mitochondria] + succinate [cytosol]
   Genes: SLC25A1

165. HMR_4864
   succinate [cytosol] + sulfite [mitochondria] -> succinate [mitochondria] + sulfite [cytosol]
   Genes: SLC25A10

166. HMR_4862
   Pi [cytosol] + succinate [mitochondria] -> Pi [mitochondria] + succinate [cytosol]
   Genes: SLC25A10

167. Succinate Transport, Mitochondrial, EC 2.4.99.8
   Pi [mitochondria] + succinate [cytosol] -> Pi [cytosol] + succinate [mitochondria]
   Genes: SLC25A10

168. HMR_6287
   citrate [cytosol] + H+ [cytosol] + succinate [mitochondria] -> citrate [mitochondria] + H+ [mitochondria] + succinate [cytosol]
   Genes: SLC25A1

169. Mitochondrial Carrier (Mc) Tcdb:2.A.29.7.2
   citrate [mitochondria] + oxalate [cytosol] -> citrate [cytosol] + oxalate [mitochondria]
   Genes: SLC25A1

170. HMR_4972
   citrate [cytosol] + isocitrate [mitochondria] -> citrate [mitochondria] + isocitrate [cytosol]
   Genes: SLC25A1

171. (reversible)
   citrate [mitochondria] + isocitrate [cytosol] -> citrate [cytosol] + isocitrate [mitochondria]
   Genes: SLC25A1

172. HMR_6288
   citrate [cytosol] + H+ [cytosol] + oxalate [mitochondria] -> citrate [mitochondria] + H+ [mitochondria] + oxalate [cytosol]
   Genes: SLC25A1

173. Citrate Transport, Mitochondrial (reversible), EC 4.2.1.56
   citrate [mitochondria] + malate [cytosol] -> citrate [cytosol] + malate [mitochondria]
   Genes: SLC25A1

174. Citrate Transport, Mitochondrial, EC 4.2.1.56
   citrate [cytosol] + malate [mitochondria] -> citrate [mitochondria] + malate [cytosol]
   Genes: SLC25A1

175. Citrate Transport, Mitochondrial (reversible), EC 4.1.3.25
   citrate [mitochondria] + PEP [cytosol] -> citrate [cytosol] + PEP [mitochondria]
   Genes: SLC25A1

176. Citrate Transport, Mitochondrial, EC 4.1.3.25
   citrate [cytosol] + PEP [mitochondria] -> citrate [mitochondria] + PEP [cytosol]
   Genes: SLC25A1

177. Mitochondrial Carrier (Mc) Tcdb:2.A.29.7.2 (reversible)
   citrate [mitochondria] + succinate [cytosol] -> citrate [cytosol] + succinate [mitochondria]
   Genes: SLC25A1

178. Mitochondrial Carrier (Mc) Tcdb:2.A.29.7.2
   citrate [cytosol] + succinate [mitochondria] -> citrate [mitochondria] + succinate [cytosol]
   Genes: SLC25A1

179. Mitochondrial Carrier (Mc) Tcdb:2.A.29.7.2
   isocitrate [mitochondria] + succinate [cytosol] -> isocitrate [cytosol] + succinate [mitochondria]
   Genes: SLC25A1

180. HMR_6290
   H+ [cytosol] + isocitrate [cytosol] + succinate [mitochondria] -> H+ [mitochondria] + isocitrate [mitochondria] + succinate [cytosol]
   Genes: SLC25A1

181. HMR_6297
   isocitrate [mitochondria] + PEP [cytosol] -> isocitrate [cytosol] + PEP [mitochondria]
   Genes: SLC25A1

182. HMR_6291
   H+ [cytosol] + isocitrate [cytosol] + malate [mitochondria] -> H+ [mitochondria] + isocitrate [mitochondria] + malate [cytosol]
   Genes: SLC25A1

183. Mitochondrial Carrier (Mc) Tcdb:2.A.29.7.2
   isocitrate [mitochondria] + malate [cytosol] -> isocitrate [cytosol] + malate [mitochondria]
   Genes: SLC25A1

184. HMR_6292
   H+ [cytosol] + isocitrate [cytosol] + oxalate [mitochondria] -> H+ [mitochondria] + isocitrate [mitochondria] + oxalate [cytosol]
   Genes: SLC25A1

185. Mitochondrial Carrier (Mc) Tcdb:2.A.29.7.2
   isocitrate [mitochondria] + oxalate [cytosol] -> isocitrate [cytosol] + oxalate [mitochondria]
   Genes: SLC25A1

186. (reversible)
   isocitrate [cytosol] + PEP [mitochondria] -> isocitrate [mitochondria] + PEP [cytosol]
   Genes: SLC25A1

187. Mitochondrial Carrier (Mc) Tcdb:2.A.29.7.2 (reversible)
   isocitrate [cytosol] + malate [mitochondria] -> isocitrate [mitochondria] + malate [cytosol]
   Genes: SLC25A1

188. HMR_4868
   malate [cytosol] + sulfite [mitochondria] -> malate [mitochondria] + sulfite [cytosol]
   Genes: SLC25A10

189. HMR_4865
   malate [mitochondria] + Pi [cytosol] -> malate [cytosol] + Pi [mitochondria]
   Genes: SLC25A10